One subsystem of Lactobacillus plantarum strain NI326 (Tjmoutinho/Lactobacillus), a genome-scale metabolic model of Lactiplantibacillus plantarum: 10 reactions and 12 genes.
The model file names no subsystems; reactions are grouped by the subsystem or pathway that their identifiers have in BiGG, VMH, KEGG or MetaCyc, so a group may be only a fragment of its pathway.

1. Xylitol:NAD+ 2-oxidoreductase (D-xylulose-forming), EC 1.1.1.9
   NAD + Xylitol <-> NADH + H+ + D-Lyxulose  (cytosol)
   Genes: 1590_._593_._peg_._1581

2. D-xylose aldose-ketose-isomerase, EC 5.3.1.5
   Xylose <-> D-Lyxulose  (cytosol)
   Genes: 1590_._593_._peg_._2191

3. ATP:D-ribulose 5-phosphotransferase, EC 2.7.1.16, 2.7.1.47
   ATP + D-Ribulose <-> ADP + H+ + D-Ribulose5-phosphate  (cytosol)
   Genes: 1590_._593_._peg_._59

4. UTP:alpha-D-glucose-1-phosphate uridylyltransferase, EC 2.7.7.9
   UTP + Glucose-1-phosphate <-> PPi + UDP-glucose  (cytosol)
   Genes: 1590_._593_._peg_._603

5. 2-Dehydro-3-deoxy-D-gluconate:NAD+ 5-oxidoreductase, EC 1.1.1.125, 1.1.1.127
   NAD + 2-keto-3-deoxygluconate <-> NADH + H+ + 2,5-Diketo-3-deoxy-D-gluconate  (cytosol)
   Genes: 1590_._593_._peg_._2871 or 1590_._593_._peg_._2871

6. ATP:L-xylulose 1-phosphotransferase, EC 2.7.1.5
   ATP + L-Lyxulose <-> ADP + H+ + L-Xylulose 1-phosphate  (cytosol)
   Genes: 1590_._593_._peg_._2959

7. L-xylulose 1-phosphate glycolaldehyde-lyase (glycerone-phosphate-forming), EC 4.1.2.19
   L-Xylulose 1-phosphate <-> Glycerone-phosphate + Glycolaldehyde  (cytosol)
   Genes: 1590_._593_._peg_._2304 or 1590_._593_._peg_._2925

8. L-ribulose-5-phosphate 3-epimerase, EC 5.-.-.-, 5.1.3.1, 5.1.3.22
   L-ribulose-5-phosphate <-> L-Xylulose 5-phosphate  (cytosol)
   Genes: 1590_._593_._peg_._2859

9. L-Arabitol:NADP+ 1-oxidoreductase, EC 1.1.1.21
   NADP + L-Lyxitol <-> NADPH + H+ + L-Arabinose  (cytosol)
   Genes: 1590_._593_._peg_._2779 or 1590_._593_._peg_._80

10. L-Arabinose aldose-ketose-isomerase, EC 5.3.1.4
   L-Arabinose <-> L-Ribulose  (cytosol)
   Genes: 1590_._593_._peg_._2059

Genes: 1590_._593_._peg_._1581, 1590_._593_._peg_._59, 1590_._593_._peg_._2059, 1590_._593_._peg_._2191, 1590_._593_._peg_._603, 1590_._593_._peg_._2871, 1590_._593_._peg_._2959, 1590_._593_._peg_._2859, 1590_._593_._peg_._2779, 1590_._593_._peg_._80, 1590_._593_._peg_._2304, 1590_._593_._peg_._2925

Subsystem: Pentose and glucuronate interconversions